Lipopolysaccharide biosynthesis in Streptococcus oralis SK1074
Subsystem of AGORA2 Streptococcus oralis SK1074, a genome-scale metabolic model of Streptococcus oralis SK1074, version 2.01. It holds 3 reactions and 5 genes.

1. Glucosyltransferase IV, reversible (GLCTR4r), EC 2.4.1.-
   hydrogenphosphate + Sucrose <-> D-Fructose + D-Glucose 1-phosphate  (cytosol)
   Genes: WP_000155210.1 or HMPREF1047_RS03975

2. 3-deoxy-manno-octulosonate cytidylyltransferase (KDOCT2), EC 2.7.7.38
   CTP + 3-Deoxy-D-manno-2-octulosonate -> CMP-3-deoxy-D-manno-octulosonate + Diphosphate  (cytosol)
   Genes: HMPREF1047_RS09250 or WP_000159108.1

3. dTDP-4-dehydrorhamnose reductase, reversible (TDPDRRr), EC 1.1.1.133
   dTDP-4-dehydro-6-deoxy-L-mannose(2-) + proton + Nicotinamide adenine dinucleotide phosphate - reduced <-> dTDP-L-rhamnose + Nicotinamide adenine dinucleotide phosphate  (cytosol)
   Genes: HMPREF1047_RS04450 or HMPREF1047_RS04450

Genes: WP_000155210.1, HMPREF1047_RS03975, HMPREF1047_RS09250, WP_000159108.1, HMPREF1047_RS04450